# Fatty acid degradation - Helicobacter pylori BM012A
KEGG pathway heb00071
Organism: Helicobacter pylori BM012A (Prokaryotes > Bacteria > Campylobacterota > Helicobacter)
Derived from the reference map by orthology, which does not show that the pathway is active here.
Class: Metabolism > Lipid metabolism

[Reactions]
3-Oxohexanoyl-CoA <=> Butanoyl-CoA + Acetyl-CoA. Acetyl-CoA + Butanoyl-CoA <=> CoA + 3-Oxohexanoyl-CoA (R01177, EC 2.3.1.9). Catalysed by acetyl-CoA C-acetyltransferase: U063_0994.
Acetoacetyl-CoA <=> Acetyl-CoA. 2 Acetyl-CoA <=> CoA + Acetoacetyl-CoA (R00238, EC 2.3.1.9). Catalysed by acetyl-CoA C-acetyltransferase: U063_0994.
